Clostridium leptum DSM 753 (cgj-tang/MAMBO_MCMC_run): Nucleotide interconversion
Organism: [Clostridium] leptum DSM 753
11 reactions and 6 genes.
The model file names no subsystems; reactions are grouped by the subsystem or pathway that their identifiers have in BiGG, VMH, KEGG or MetaCyc, so a group may be only a fragment of its pathway.

1. adenylate kinase (dTTP) (ADK10)
   AMP + dTTP <=> ADP + dTDP  (cytosol)
   Genes: 428125.8.peg.809

2. adenylate kinase (dUTP) (ADK11)
   AMP + dUTP <=> ADP + dUDP  (cytosol)
   Genes: 428125.8.peg.809

3. ATP:dUMP phosphotransferase (URIDK3), EC 3.2.1.18
   ATP + dUMP <=> ADP + dUDP  (cytosol)
   Genes: 0000000.0.peg.2293

4. adenylate kinase (CTP) (ADK5)
   AMP + CTP <=> ADP + CDP  (cytosol)
   Genes: 428125.8.peg.809

5. adenylate kinase (dATP) (ADK7)
   AMP + dATP <=> ADP + dADP  (cytosol)
   Genes: 428125.8.peg.809

6. ATP:AMP phosphotransferase Purine metabolism EC:2.7.4.11 (r0345)
   ATP + dAMP(2-) <=> ADP + dADP  (cytosol)
   Genes: 0000000.0.peg.809

7. adenylate kinase (dCTP) (ADK8)
   AMP + dCTP <=> ADP + dCDP  (cytosol)
   Genes: 428125.8.peg.809

8. adenylate kinase (dGTP) (ADK9)
   AMP + dGTP <=> ADP + dGDP  (cytosol)
   Genes: 428125.8.peg.809

9. ITPcytidine 5-phosphotransferase (CYTDK3), EC 2.7.4.14
   Cytidine + ITP(3-) => CMP + H+ + IDP(3-)  (cytosol)
   Genes: 0000000.0.peg.1147 or 0000000.0.peg.2480

10. UTPcytidine 5-phosphotransferase (CYTDK4), EC 2.7.1.48
   Cytidine + UTP => CMP + H+ + UDP  (cytosol)
   Genes: 0000000.0.peg.2409

11. Uridine triphosphate:AMP phosphotransferase (UTPATPT), EC 2.7.4.10
   AMP + UTP <=> ADP + UDP  (cytosol)
   Genes: 428125.8.peg.809